One subsystem of Path2Models BMID000000141689, a genome-scale metabolic model of Campylobacter jejuni subsp. jejuni serotype O:2 (strain NCTC 11168): 4 reactions and 4 genes.
The model assigns no subsystems; reactions are grouped by the KEGG pathway of their KEGG reaction, so a group may be only a fragment of its pathway. Arrows are two-way because the pipeline did not curate directions.

- beta-D-fructofuranose 6-phosphate(2-) ⇌ alpha-D-glucose 6-phosphate(2-) in the intracellular. alpha-D-Glucose 6-phosphate ketol-isomerase (EC 5.3.1.9), encoded by pgi. KEGG R02740.
- alpha-D-glucose 6-phosphate(2-) ⇌ alpha-D-glucose 1-phosphate(2-) in the intracellular. alpha-D-Glucose 1-phosphate 1,6-phosphomutase (EC 5.4.2.10, 5.4.2.2, 5.4.2.5, 5.4.2.6, 5.4.2.8), encoded by Cj1407c. KEGG R00959.
- H(+) + diphosphate(3-) + UDP-D-glucose(2-) ⇌ H(+) + UTP (3-) + alpha-D-glucose 1-phosphate(2-) in the intracellular. UTP:alpha-D-glucose-1-phosphate uridylyltransferase (EC 2.7.7.9), encoded by galU. KEGG R00289.
- H2O + UDP-D-glucose(2-) + 2 NAD(+) ⇌ 3 H(+) + 2 NADH(2-) + UDP-alpha-D-glucuronate(3-) in the intracellular. UDP-glucose:NAD+ 6-oxidoreductase (EC 1.1.1.22), encoded by kfiD. KEGG R00286.

Genes: pgi, Cj1407c, galU, kfiD

Subsystem: Starch and sucrose metabolism